A KEGG organism pathway
Organism: Brucella abortus S19 (Prokaryotes > Bacteria > Alphaproteobacteria > Brucella)
Genes are placed on KEGG's reference pathway by orthology. The organism may not use every step.

## Reaction sequence 1
(1) Acetyl-[acyl-carrier protein] + Malonyl-[acyl-carrier protein] => Acetoacetyl-[acp]. Acetyl-[acyl-carrier protein] + Malonyl-[acyl-carrier protein] <=> Acetoacetyl-[acp] + CO2 + Acyl-carrier protein (R04355, EC 2.3.1.179, 2.3.1.41). Catalysed by 3-oxoacyl-[acyl-carrier-protein] synthase I: BAbS19_I20340; 3-oxoacyl-[acyl-carrier-protein] synthase II: BAbS19_I04490, BAbS19_I08130, BAbS19_I08140.
(2) Acetoacetyl-[acp] <=> (3R)-3-Hydroxybutanoyl-[acyl-carrier protein]. (3R)-3-Hydroxybutanoyl-[acyl-carrier protein] + NADP+ <=> Acetoacetyl-[acp] + NADPH + H+ (R04533, EC 1.1.1.100). Catalysed by 3-oxoacyl-[acyl-carrier protein] reductase: BAbS19_I04470, BAbS19_II00280, BAbS19_II04360, BAbS19_II07650, BAbS19_II09040.
(3) (3R)-3-Hydroxybutanoyl-[acyl-carrier protein] <=> But-2-enoyl-[acyl-carrier protein]. (3R)-3-Hydroxybutanoyl-[acyl-carrier protein] <=> But-2-enoyl-[acyl-carrier protein] + H2O (R04428, EC 4.2.1.59). Catalysed by 3-hydroxyacyl-[acyl-carrier protein] dehydratase / trans-2-decenoyl-[acyl-carrier protein] isomerase: BAbS19_I20350; 3-hydroxyacyl-[acyl-carrier-protein] dehydratase: BAbS19_I10920.
(4) But-2-enoyl-[acyl-carrier protein] <=> Butyryl-[acp]. Butyryl-[acp] + NAD+ <=> But-2-enoyl-[acyl-carrier protein] + NADH + H+ (R04429, EC 1.3.1.9). Catalysed by enoyl-[acyl-carrier protein] reductase I: BAbS19_I04130, BAbS19_I20330. Alternatively: Butyryl-[acp] + NADP+ <=> But-2-enoyl-[acyl-carrier protein] + NADPH + H+ (R04430, EC 1.3.1.10). Catalysed by enoyl-[acyl-carrier protein] reductase I: BAbS19_I04130, BAbS19_I20330.
(5) Butyryl-[acp] + Malonyl-[acyl-carrier protein] => 3-Oxohexanoyl-[acp]. Butyryl-[acp] + Malonyl-[acyl-carrier protein] <=> 3-Oxohexanoyl-[acp] + CO2 + Acyl-carrier protein (R04952, EC 2.3.1.179, 2.3.1.41). Catalysed by 3-oxoacyl-[acyl-carrier-protein] synthase I: BAbS19_I20340; 3-oxoacyl-[acyl-carrier-protein] synthase II: BAbS19_I04490, BAbS19_I08130, BAbS19_I08140.
(6) 3-Oxohexanoyl-[acp] <=> (3R)-3-Hydroxyhexanoyl-[acyl-carrier protein]. (3R)-3-Hydroxyhexanoyl-[acyl-carrier protein] + NADP+ <=> 3-Oxohexanoyl-[acp] + NADPH + H+ (R04953, EC 1.1.1.100). Catalysed by 3-oxoacyl-[acyl-carrier protein] reductase: BAbS19_I04470, BAbS19_II00280, BAbS19_II04360, BAbS19_II07650, BAbS19_II09040.
(7) (3R)-3-Hydroxyhexanoyl-[acyl-carrier protein] <=> trans-Hex-2-enoyl-[acp]. (3R)-3-Hydroxyhexanoyl-[acyl-carrier protein] <=> trans-Hex-2-enoyl-[acp] + H2O (R04954, EC 4.2.1.59). Catalysed by 3-hydroxyacyl-[acyl-carrier protein] dehydratase / trans-2-decenoyl-[acyl-carrier protein] isomerase: BAbS19_I20350; 3-hydroxyacyl-[acyl-carrier-protein] dehydratase: BAbS19_I10920.
(8) trans-Hex-2-enoyl-[acp] <=> Hexanoyl-[acp]. Hexanoyl-[acp] + NAD+ <=> trans-Hex-2-enoyl-[acp] + NADH + H+ (R04955, EC 1.3.1.9). Catalysed by enoyl-[acyl-carrier protein] reductase I: BAbS19_I04130, BAbS19_I20330. Alternatively: Hexanoyl-[acp] + NADP+ <=> trans-Hex-2-enoyl-[acp] + NADPH + H+ (R04956, EC 1.3.1.10). Catalysed by enoyl-[acyl-carrier protein] reductase I: BAbS19_I04130, BAbS19_I20330.
(9) Hexanoyl-[acp] + Malonyl-[acyl-carrier protein] => 3-Oxooctanoyl-[acp]. Hexanoyl-[acp] + Malonyl-[acyl-carrier protein] <=> 3-Oxooctanoyl-[acp] + CO2 + Acyl-carrier protein (R04957, EC 2.3.1.179, 2.3.1.41). Catalysed by 3-oxoacyl-[acyl-carrier-protein] synthase I: BAbS19_I20340; 3-oxoacyl-[acyl-carrier-protein] synthase II: BAbS19_I04490, BAbS19_I08130, BAbS19_I08140.
(10) 3-Oxooctanoyl-[acp] <=> (3R)-3-Hydroxyoctanoyl-[acyl-carrier protein]. (3R)-3-Hydroxyoctanoyl-[acyl-carrier protein] + NADP+ <=> 3-Oxooctanoyl-[acp] + NADPH + H+ (R04536, EC 1.1.1.100). Catalysed by 3-oxoacyl-[acyl-carrier protein] reductase: BAbS19_I04470, BAbS19_II00280, BAbS19_II04360, BAbS19_II07650, BAbS19_II09040.
(11) (3R)-3-Hydroxyoctanoyl-[acyl-carrier protein] <=> trans-Oct-2-enoyl-[acp]. (3R)-3-Hydroxyoctanoyl-[acyl-carrier protein] <=> trans-Oct-2-enoyl-[acp] + H2O (R04537, EC 4.2.1.59). Catalysed by 3-hydroxyacyl-[acyl-carrier protein] dehydratase / trans-2-decenoyl-[acyl-carrier protein] isomerase: BAbS19_I20350; 3-hydroxyacyl-[acyl-carrier-protein] dehydratase: BAbS19_I10920.
(12) trans-Oct-2-enoyl-[acp] <=> Octanoyl-[acp]. Octanoyl-[acp] + NAD+ <=> trans-Oct-2-enoyl-[acp] + NADH + H+ (R04958, EC 1.3.1.9). Catalysed by enoyl-[acyl-carrier protein] reductase I: BAbS19_I04130, BAbS19_I20330. Alternatively: Octanoyl-[acp] + NADP+ <=> trans-Oct-2-enoyl-[acp] + NADPH + H+ (R04959, EC 1.3.1.10). Catalysed by enoyl-[acyl-carrier protein] reductase I: BAbS19_I04130, BAbS19_I20330.
(13) Octanoyl-[acp] + Malonyl-[acyl-carrier protein] => 3-Oxodecanoyl-[acp]. Octanoyl-[acp] + Malonyl-[acyl-carrier protein] <=> 3-Oxodecanoyl-[acp] + CO2 + Acyl-carrier protein (R04960, EC 2.3.1.179, 2.3.1.41). Catalysed by 3-oxoacyl-[acyl-carrier-protein] synthase I: BAbS19_I20340; 3-oxoacyl-[acyl-carrier-protein] synthase II: BAbS19_I04490, BAbS19_I08130, BAbS19_I08140.
(14) 3-Oxodecanoyl-[acp] <=> (3R)-3-Hydroxydecanoyl-[acyl-carrier protein]. (3R)-3-Hydroxydecanoyl-[acyl-carrier protein] + NADP+ <=> 3-Oxodecanoyl-[acp] + NADPH (R04534, EC 1.1.1.100). Catalysed by 3-oxoacyl-[acyl-carrier protein] reductase: BAbS19_I04470, BAbS19_II00280, BAbS19_II04360, BAbS19_II07650, BAbS19_II09040.
(15) (3R)-3-Hydroxydecanoyl-[acyl-carrier protein] <=> trans-Dec-2-enoyl-[acp]. (3R)-3-Hydroxydecanoyl-[acyl-carrier protein] <=> trans-Dec-2-enoyl-[acp] + H2O (R04535, EC 4.2.1.59). Catalysed by 3-hydroxyacyl-[acyl-carrier protein] dehydratase / trans-2-decenoyl-[acyl-carrier protein] isomerase: BAbS19_I20350; 3-hydroxyacyl-[acyl-carrier-protein] dehydratase: BAbS19_I10920.
(16) trans-Dec-2-enoyl-[acp] <=> Decanoyl-[acp]. Decanoyl-[acp] + NAD+ <=> trans-Dec-2-enoyl-[acp] + NADH + H+ (R04961, EC 1.3.1.9). Catalysed by enoyl-[acyl-carrier protein] reductase I: BAbS19_I04130, BAbS19_I20330. Alternatively: Decanoyl-[acp] + NADP+ <=> trans-Dec-2-enoyl-[acp] + NADPH + H+ (R04962, EC 1.3.1.10). Catalysed by enoyl-[acyl-carrier protein] reductase I: BAbS19_I04130, BAbS19_I20330.
(17) Decanoyl-[acp] + Malonyl-[acyl-carrier protein] => 3-Oxododecanoyl-[acp]. Decanoyl-[acp] + Malonyl-[acyl-carrier protein] <=> 3-Oxododecanoyl-[acp] + CO2 + Acyl-carrier protein (R04963, EC 2.3.1.179, 2.3.1.41). Catalysed by 3-oxoacyl-[acyl-carrier-protein] synthase I: BAbS19_I20340; 3-oxoacyl-[acyl-carrier-protein] synthase II: BAbS19_I04490, BAbS19_I08130, BAbS19_I08140.
(18) 3-Oxododecanoyl-[acp] <=> (3R)-3-Hydroxydodecanoyl-[acyl-carrier protein]. (3R)-3-Hydroxydodecanoyl-[acyl-carrier protein] + NADP+ <=> 3-Oxododecanoyl-[acp] + NADPH + H+ (R04964, EC 1.1.1.100). Catalysed by 3-oxoacyl-[acyl-carrier protein] reductase: BAbS19_I04470, BAbS19_II00280, BAbS19_II04360, BAbS19_II07650, BAbS19_II09040.
(19) (3R)-3-Hydroxydodecanoyl-[acyl-carrier protein] <=> trans-Dodec-2-enoyl-[acp]. (3R)-3-Hydroxydodecanoyl-[acyl-carrier protein] <=> trans-Dodec-2-enoyl-[acp] + H2O (R04965, EC 4.2.1.59). Catalysed by 3-hydroxyacyl-[acyl-carrier protein] dehydratase / trans-2-decenoyl-[acyl-carrier protein] isomerase: BAbS19_I20350; 3-hydroxyacyl-[acyl-carrier-protein] dehydratase: BAbS19_I10920.
(20) trans-Dodec-2-enoyl-[acp] <=> Dodecanoyl-[acyl-carrier protein]. Dodecanoyl-[acyl-carrier protein] + NAD+ <=> trans-Dodec-2-enoyl-[acp] + NADH + H+ (R04724, EC 1.3.1.9). Catalysed by enoyl-[acyl-carrier protein] reductase I: BAbS19_I04130, BAbS19_I20330. Alternatively: Dodecanoyl-[acyl-carrier protein] + NADP+ <=> trans-Dodec-2-enoyl-[acp] + NADPH + H+ (R04725, EC 1.3.1.10). Catalysed by enoyl-[acyl-carrier protein] reductase I: BAbS19_I04130, BAbS19_I20330.
(21) Dodecanoyl-[acyl-carrier protein] + Malonyl-[acyl-carrier protein] => 3-Oxotetradecanoyl-[acp]. Dodecanoyl-[acyl-carrier protein] + Malonyl-[acyl-carrier protein] <=> 3-Oxotetradecanoyl-[acp] + CO2 + Acyl-carrier protein (R04726, EC 2.3.1.179, 2.3.1.41). Catalysed by 3-oxoacyl-[acyl-carrier-protein] synthase I: BAbS19_I20340; 3-oxoacyl-[acyl-carrier-protein] synthase II: BAbS19_I04490, BAbS19_I08130, BAbS19_I08140.
(22) 3-Oxotetradecanoyl-[acp] <=> (3R)-3-Hydroxytetradecanoyl-[acyl-carrier protein]. (3R)-3-Hydroxytetradecanoyl-[acyl-carrier protein] + NADP+ <=> 3-Oxotetradecanoyl-[acp] + NADPH + H+ (R04566, EC 1.1.1.100). Catalysed by 3-oxoacyl-[acyl-carrier protein] reductase: BAbS19_I04470, BAbS19_II00280, BAbS19_II04360, BAbS19_II07650, BAbS19_II09040.
(23) (3R)-3-Hydroxytetradecanoyl-[acyl-carrier protein] <=> trans-Tetradec-2-enoyl-[acp]. (3R)-3-Hydroxytetradecanoyl-[acyl-carrier protein] <=> trans-Tetradec-2-enoyl-[acp] + H2O (R04568, EC 4.2.1.59). Catalysed by 3-hydroxyacyl-[acyl-carrier protein] dehydratase / trans-2-decenoyl-[acyl-carrier protein] isomerase: BAbS19_I20350; 3-hydroxyacyl-[acyl-carrier-protein] dehydratase: BAbS19_I10920.
(24) trans-Tetradec-2-enoyl-[acp] <=> Tetradecanoyl-[acp]. Tetradecanoyl-[acp] + NAD+ <=> trans-Tetradec-2-enoyl-[acp] + NADH + H+ (R04966, EC 1.3.1.9). Catalysed by enoyl-[acyl-carrier protein] reductase I: BAbS19_I04130, BAbS19_I20330. Alternatively: Tetradecanoyl-[acp] + NADP+ <=> trans-Tetradec-2-enoyl-[acp] + NADPH + H+ (R04967, EC 1.3.1.10). Catalysed by enoyl-[acyl-carrier protein] reductase I: BAbS19_I04130, BAbS19_I20330.
(25) Tetradecanoyl-[acp] + Malonyl-[acyl-carrier protein] => 3-Oxohexadecanoyl-[acp]. Tetradecanoyl-[acp] + Malonyl-[acyl-carrier protein] <=> 3-Oxohexadecanoyl-[acp] + CO2 + Acyl-carrier protein (R04968, EC 2.3.1.179, 2.3.1.41). Catalysed by 3-oxoacyl-[acyl-carrier-protein] synthase I: BAbS19_I20340; 3-oxoacyl-[acyl-carrier-protein] synthase II: BAbS19_I04490, BAbS19_I08130, BAbS19_I08140.
(26) 3-Oxohexadecanoyl-[acp] <=> (3R)-3-Hydroxypalmitoyl-[acyl-carrier protein]. (3R)-3-Hydroxypalmitoyl-[acyl-carrier protein] + NADP+ <=> 3-Oxohexadecanoyl-[acp] + NADPH + H+ (R04543, EC 1.1.1.100). Catalysed by 3-oxoacyl-[acyl-carrier protein] reductase: BAbS19_I04470, BAbS19_II00280, BAbS19_II04360, BAbS19_II07650, BAbS19_II09040.
(27) (3R)-3-Hydroxypalmitoyl-[acyl-carrier protein] <=> trans-Hexadec-2-enoyl-[acp]. (3R)-3-Hydroxypalmitoyl-[acyl-carrier protein] <=> trans-Hexadec-2-enoyl-[acp] + H2O (R04544, EC 4.2.1.59). Catalysed by 3-hydroxyacyl-[acyl-carrier protein] dehydratase / trans-2-decenoyl-[acyl-carrier protein] isomerase: BAbS19_I20350; 3-hydroxyacyl-[acyl-carrier-protein] dehydratase: BAbS19_I10920.
(28) trans-Hexadec-2-enoyl-[acp] <=> Hexadecanoyl-[acp]. Hexadecanoyl-[acp] + NAD+ <=> trans-Hexadec-2-enoyl-[acp] + NADH + H+ (R04969, EC 1.3.1.9). Catalysed by enoyl-[acyl-carrier protein] reductase I: BAbS19_I04130, BAbS19_I20330. Alternatively: Hexadecanoyl-[acp] + NADP+ <=> trans-Hexadec-2-enoyl-[acp] + NADPH + H+ (R04970, EC 1.3.1.10). Catalysed by enoyl-[acyl-carrier protein] reductase I: BAbS19_I04130, BAbS19_I20330.

## Reaction sequence 2 (genes listed for only part of it)
(1) Acetyl-CoA <=> Malonyl-CoA. ATP + Acetyl-CoA + HCO3- <=> ADP + Orthophosphate + Malonyl-CoA (R00742, EC 6.4.1.2). Catalysed by acetyl-CoA carboxylase, biotin carboxylase subunit: BAbS19_I08640; acetyl-CoA carboxylase carboxyl transferase subunit alpha: BAbS19_I19040; acetyl-CoA carboxylase carboxyl transferase subunit beta: BAbS19_I19720; acetyl-CoA carboxylase biotin carboxyl carrier protein: BAbS19_I08650.
(2) Malonyl-CoA => Malonyl-[acyl-carrier protein]. Malonyl-CoA + Acyl-carrier protein <=> CoA + Malonyl-[acyl-carrier protein] (R01626, EC 2.3.1.39). Catalysed by [acyl-carrier-protein] S-malonyltransferase: BAbS19_I04460.
(3) From the substrate of step 1: Acetyl-CoA => Acetyl-[acyl-carrier protein]. Reaction R01624. No gene is listed for this step.
(4) Acetyl-[acyl-carrier protein] + Malonyl-[acyl-carrier protein] => Acetoacetyl-[acp]. Reaction R04355 (BAbS19_I20340, BAbS19_I04490, BAbS19_I08130, BAbS19_I08140), as in step 1 of reaction sequence 1.
  Alternative to steps 3-4: Acetyl-CoA + Malonyl-[acyl-carrier protein] => Acetoacetyl-[acp]. Acetyl-CoA + Malonyl-[acyl-carrier protein] <=> Acetoacetyl-[acp] + CoA + CO2 (R10707, EC 2.3.1.180). Catalysed by 3-oxoacyl-[acyl-carrier-protein] synthase III: BAbS19_I07470, BAbS19_II06960.

## Further reactions
  Hexadecanoic acid => Palmitoyl-CoA. ATP + Hexadecanoic acid + CoA <=> AMP + Palmitoyl-CoA + Diphosphate (R01280, EC 6.2.1.3). Catalysed by long-chain-fatty-acid---CoA ligase: BAbS19_I02900.
  Acyl-[acyl-carrier protein] + Malonyl-[acyl-carrier protein] => 3-Oxoacyl-[acyl-carrier protein]. Acyl-[acyl-carrier protein] + Malonyl-[acyl-carrier protein] <=> 3-Oxoacyl-[acyl-carrier protein] + CO2 + Acyl-carrier protein (R02768, EC 2.3.1.179, 2.3.1.41). Catalysed by 3-oxoacyl-[acyl-carrier-protein] synthase I: BAbS19_I20340; 3-oxoacyl-[acyl-carrier-protein] synthase II: BAbS19_I04490, BAbS19_I08130, BAbS19_I08140.
  3-Oxoacyl-[acyl-carrier protein] <=> (3R)-3-Hydroxyacyl-[acyl-carrier protein]. (3R)-3-Hydroxyacyl-[acyl-carrier protein] + NADP+ <=> 3-Oxoacyl-[acyl-carrier protein] + NADPH + H+ (R02767, EC 1.1.1.100). Catalysed by 3-oxoacyl-[acyl-carrier protein] reductase: BAbS19_I04470, BAbS19_II00280, BAbS19_II04360, BAbS19_II07650, BAbS19_II09040.
  (3R)-3-Hydroxyacyl-[acyl-carrier protein] <=> trans-2,3-Dehydroacyl-[acyl-carrier protein]. (3R)-3-Hydroxyacyl-[acyl-carrier protein] <=> trans-2,3-Dehydroacyl-[acyl-carrier protein] + H2O (R10208, EC 4.2.1.59). Catalysed by 3-hydroxyacyl-[acyl-carrier protein] dehydratase / trans-2-decenoyl-[acyl-carrier protein] isomerase: BAbS19_I20350; 3-hydroxyacyl-[acyl-carrier-protein] dehydratase: BAbS19_I10920.
  trans-2,3-Dehydroacyl-[acyl-carrier protein] <=> Acyl-[acyl-carrier protein]. Acyl-[acyl-carrier protein] + NAD+ <=> trans-2,3-Dehydroacyl-[acyl-carrier protein] + NADH + H+ (R01403, EC 1.3.1.9). Catalysed by enoyl-[acyl-carrier protein] reductase I: BAbS19_I04130, BAbS19_I20330.
  trans-2,3-Dehydroacyl-[acyl-carrier protein] <=> Acyl-[acyl-carrier protein]. Acyl-[acyl-carrier protein] + NADP+ <=> trans-2,3-Dehydroacyl-[acyl-carrier protein] + NADPH + H+ (R01404, EC 1.3.1.10). Catalysed by enoyl-[acyl-carrier protein] reductase I: BAbS19_I04130, BAbS19_I20330.
  Hexadecanoyl-[acp] + Malonyl-[acyl-carrier protein] => 3-Oxostearoyl-[acp]. Hexadecanoyl-[acp] + Malonyl-[acyl-carrier protein] <=> 3-Oxostearoyl-[acp] + Acyl-carrier protein + CO2 (R07762, EC 2.3.1.179, 2.3.1.41). Catalysed by 3-oxoacyl-[acyl-carrier-protein] synthase I: BAbS19_I20340; 3-oxoacyl-[acyl-carrier-protein] synthase II: BAbS19_I04490, BAbS19_I08130, BAbS19_I08140.
  3-Oxostearoyl-[acp] <=> (3R)-3-Hydroxyoctadecanoyl-[acyl-carrier protein]. 3-Oxostearoyl-[acp] + NADPH + H+ <=> (3R)-3-Hydroxyoctadecanoyl-[acyl-carrier protein] + NADP+ (R07763, EC 1.1.1.100). Catalysed by 3-oxoacyl-[acyl-carrier protein] reductase: BAbS19_I04470, BAbS19_II00280, BAbS19_II04360, BAbS19_II07650, BAbS19_II09040.
  (3R)-3-Hydroxyoctadecanoyl-[acyl-carrier protein] <=> (2E)-Octadecenoyl-[acp]. (3R)-3-Hydroxyoctadecanoyl-[acyl-carrier protein] <=> (2E)-Octadecenoyl-[acp] + H2O (R07764, EC 2.3.1.-, 4.2.1.-). Catalysed by 3-hydroxyacyl-[acyl-carrier-protein] dehydratase: BAbS19_I10920.
  (2E)-Octadecenoyl-[acp] <=> Octadecanoyl-[acyl-carrier protein]. (2E)-Octadecenoyl-[acp] + NADH + H+ <=> Octadecanoyl-[acyl-carrier protein] + NAD+ (R07765, EC 1.3.1.9). Catalysed by enoyl-[acyl-carrier protein] reductase I: BAbS19_I04130, BAbS19_I20330.
  trans-Dec-2-enoyl-[acp] <=> cis-Dec-3-enoyl-[acp] (R07639, EC 5.3.3.14). Catalysed by 3-hydroxyacyl-[acyl-carrier protein] dehydratase / trans-2-decenoyl-[acyl-carrier protein] isomerase: BAbS19_I20350.
  Long-chain fatty acid => Long-chain acyl-CoA. ATP + Long-chain fatty acid + CoA <=> AMP + Diphosphate + Long-chain acyl-CoA (R00390, EC 6.2.1.3). Catalysed by long-chain-fatty-acid---CoA ligase: BAbS19_I02900.

## Other genes on the map
  BAbS19_I04480: Acyl carrier protein (ACP) [K02078]

This pathway is Fatty acid biosynthesis - Brucella abortus S19.
KEGG pathway bmc00061
Class: Metabolism > Lipid metabolism

## Modules complete in this genome
  beta-Oxidation, acyl-CoA synthesis (M00086)
  Fatty acid biosynthesis, initiation (M00082)
  Fatty acid biosynthesis, elongation (M00083)
